Porphyrin and chlorophyll metabolism in Bacteroides ovatus
Subsystem of 28116.7 (emmamglass/PATHGENN), a genome-scale metabolic model of Bacteroides ovatus. It holds 23 reactions and 31 genes.
The model file names no subsystems; reactions are grouped by the subsystem or pathway that their identifiers have in BiGG, VMH, KEGG or MetaCyc, so a group may be only a fragment of its pathway.
The model names genes by KEGG entries, such as pth:PTH_0951. These are probably homologs, not this organism's own genes.

- Cobalt-precorrin 5B + S-Adenosyl-L-methionine ⇌ Cobalt-precorrin 6 + S-Adenosyl-homocysteine + H+ in the cytosol. S-Adenosyl-L-Methionine:Cobalt-Precorrin-5B (C1)-Methyltransferase (EC 2.1.1.195), encoded by pth:PTH_0951 or fpr:FP2_02770 or fpra:CG447_11805.
- Precorrin 3B + S-Adenosyl-L-methionine ⇌ Precorrin 4 + S-Adenosyl-homocysteine + 2 H+ in the cytosol. S-Adenosyl-L-methionine:precorrin-3B C17-methyltransferase (EC 2.1.1.131), encoded by ful:C4N20_15045.
- Cobalt-precorrin 3 + S-Adenosyl-L-methionine ⇌ Cobalt-precorrin 4 + S-Adenosyl-homocysteine + H+ in the cytosol. precorrin-3B C17-methyltransferase (EC 2.1.1.131), encoded by ful:C4N20_15045.
- Mg + Protoporphyrin + H2O + ATP ⇌ Mg-protoporphyrin IX + ADP + Phosphate + 3 H+ in the cytosol. Magnesium-protoporphyrin IX chelatase (EC 6.6.1.1), encoded by syx:SynWH7803_0258 or paut:Pdca_14000 or afo:Afer_0817 or aoe:Clos_2326 or mka:MK0192.
- Protochlorophyllide + H2O + ATP + H+ ⇌ Chlorophyllide + ADP + Phosphate in the cytosol. Atp-Dependent Ferredoxin:Protochlorophyllide-A 7,8-Oxidoreductase (EC 1.18.-.-, 1.3.7.7), encoded by hcv:FTV88_2641.
- 2 H+ + Chlorophyllide + Reducedferredoxin ⇌ 2-deacetyl-2-vinyl bacteriochlorophyllide a + Oxidizedferredoxin in the cytosol. 3-vinylbacteriochlorophyllide-a:ferredoxin oxidoreductase, encoded by cte:CT1423.
- 2-devinyl-2-hydroxyethylchlorophyllide a + 2 H+ + Reducedferredoxin ⇌ 3-Hydroxyethylbacteriochlorophyllide a + Oxidizedferredoxin in the cytosol. 3-hydroxyethylbacteriochlorophyllide-a:ferredoxin oxidoreductase, encoded by cte:CT1423.
- Co2+ + Sirohydrochlorin ⇌ Cobalt-precorrin 2 + 2 H+ in the cytosol. Anaerobic Cobalt Chelatase (EC 4.99.1.3), encoded by kal:KALB_1452.
- 4 Fe2+ + O2 + 4 H+ ⇌ 4 fe3 + 2 H2O in the cytosol. Ferroxidase, Iron Ii:Oxygen Oxidoreductase (EC 1.16.3.1), encoded by pbor:BSF38_03864 or boa:Bovatus_03948.
- Hydroxymethylbilane ⇌ UroporphyrinogenIII + H2O in the cytosol. Hydroxymethylbilane hydro-lyase(cyclizing) (EC 4.2.1.75), encoded by ial:IALB_0540 or bcae:A4V03_18465.
- 4 H+ + UroporphyrinogenIII → 4 CO2 + CoproporphyrinogenIII in the cytosol. Uroporphyrinogen Iii Decarboxylase (EC 4.1.1.37), encoded by boa:Bovatus_00202.
- CoproporphyrinogenIII + 2 S-Adenosyl-L-methionine ⇌ ProtoporphyrinogenIX + 2 5'-Deoxyadenosine + 2 CO2 + 2 L-Methionine in the cytosol. Coproporphyrinogen-Iii:S-Adenosyl-L-Methionine Oxidoreductase(Decarboxylating) (EC 1.3.98.3, 1.3.99.22), encoded by dmt:DESME_10785 or csr:Cspa_c34350 or buy:D8S85_13420 or pet:PEIBARAKI_5567 or boa:Bovatus_01424.
- Dimethylbenzimidazole + Nicotinate ribonucleotide ⇌ Niacin + alpha-Ribazole 5'-phosphate + H+ in the cytosol. CobT (EC 2.4.2.21), encoded by bpsa:BBU_1201 or boa:Bovatus_02149.
- H2O + alpha-Ribazole 5'-phosphate → alpha-Ribazole + Phosphate in the cytosol. alpha-ribazole 5-phosphate phosphatase (EC 3.1.3.73), encoded by boa:Bovatus_02151.
- alpha-Ribazole + Adenosylcobinamide-GDP ⇌ Calomide + H+ + GMP in the cytosol. Cobs (EC 2.7.8.26), encoded by boa:Bovatus_02150.
- Cbl + ATP ⇌ Calomide + Triphosphate in the cytosol. Atp:Cob(I)Alamin Co-Beta-Adenosyltransferase (EC 2.5.1.17), encoded by btho:Btheta7330_04032 or boa:Bovatus_02830.
- Cobinamide + ATP ⇌ Triphosphate + Adenosyl cobinamide in the cytosol. ATP:cobinamide Cobeta-adenosyltransferase (EC 2.5.1.17), encoded by btho:Btheta7330_04032 or boa:Bovatus_02830.
- Cob(I)yrinate diamide + ATP ⇌ Adenosyl cobyrinate diamide + Triphosphate in the cytosol. ATP:cob(I)yrinic acid-a,c-diamide Cobeta-adenosyltransferase (EC 2.5.1.17), encoded by btho:Btheta7330_04032 or boa:Bovatus_02830.
- Adenosyl cobinamide + GTP ⇌ Adenosyl cobinamide phosphate + GDP + H+ in the cytosol. rxn04413 (EC 2.7.1.156), encoded by boa:Bovatus_02147 or tfo:BFO_0479.
- GTP + Adenosyl cobinamide phosphate ⇌ Adenosylcobinamide-GDP + PPi in the cytosol. Adenosyl cobinamide phosphate guanyltransferase (EC 2.7.7.62), encoded by boa:Bovatus_02147 or tfo:BFO_0479.
- Adenosyl cobinamide + ATP ⇌ Adenosyl cobinamide phosphate + ADP + H+ in the cytosol. Adenosyl cobinamide kinase (EC 2.7.1.156), encoded by boa:Bovatus_02147 or tfo:BFO_0479.
- UroporphyrinogenI + 4 H+ → CoproporphyrinogenI + 4 CO2 in the cytosol. RXN-10642 (EC 4.1.1.37), encoded by boa:Bovatus_00202.
- Hydrogenobyrinate diamide + H2O + ATP + Co2+ ⇌ Cob(II)yrinate diamide + ADP + Phosphate + 5 H+ in the cytosol. Hydrogenobyrinic-Acid-A,C-Diamide:Cobalt Cobalt-Ligase (Adp-Forming) (EC 6.6.1.2), encoded by boa:Bovatus_01257.